One subsystem of AGORA2 Escherichia coli KTE99, a genome-scale metabolic model of Escherichia coli KTE99, version 2.01: 4 reactions and 7 genes.

1. Diphosphomevalonate Decarboxylase, Cytosol
   (R)-5-Diphosphomevalonate + ATP => ADP + Carbon dioxide + Isopentenyl diphosphate + hydrogenphosphate  (cytosol)
   Genes: WP_000137653.1

2. Isopentenyl-Diphosphate D-Isomerase, EC 5.3.3.2
   Isopentenyl diphosphate <=> Dimethylallyl diphosphate  (cytosol)
   Genes: WP_001192799.1 or WI3_RS08910

3. (2E,6E)-farnesyl-diphosphate diphosphate-lyase(alpha-farnesene-forming)
   Farnesyl diphosphate <=> alpha-Farnesene + Diphosphate  (cytosol)
   Genes: WP_001297933.1 or WI3_RS11320

4. Mevalonate Kinase (ATP) Cytosol
   ATP + (R)-mevalonate => (R)-5-phosphonatomevalonate(3-) + ADP + proton  (cytosol)
   Genes: WP_001534634.1 or WP_001219315.1

Genes: WP_000137653.1, WP_001297933.1, WI3_RS11320, WP_001192799.1, WI3_RS08910, WP_001534634.1, WP_001219315.1

Subsystem: Squalene and cholesterol synthesis